One subsystem of AGORA2 Helicobacter pylori Hp A 14, a genome-scale metabolic model of Helicobacter pylori Hp A 14, version 2.01: 24 reactions and 32 genes.
Reactions are grouped by the subsystem they have in other AGORA2 strains.

reaction | equation | compartment | EC | gene rule | PMID
1-Pyrroline-4-hydroxy-2-carboxylate aminohydrolase (decyclizing) | 1-Pyrroline-4-hydroxy-2-carboxylate + Water + proton <=> 2,5-Dioxopentanoate + Ammonium | cytoplasm | 3.5.4.22 | AYS46_RS06830 | -
5-deoxyadenosine nuclosidase | 5-Deoxyadenosine + Water => 5-deoxyribose + Adenine | cytoplasm | - | - | -
N-acetylornithine carbamoyltransferase | N(2)-acetyl-L-ornithine + Carbamoyl phosphate => N-Acetyl-L-citrulline + hydrogenphosphate | cytoplasm | 2.1.3.9 | AYS46_RS01605 or WP_001239624.1 | -
Adenosylmethionine Decarboxylase | S-Adenosyl-L-methionine + proton => S-Adenosylmethioninamine + Carbon dioxide | cytoplasm | 4.1.1.50 | - | -
amidase | 4-Guanidinobutanamide + Water => 4-Guanidinobutanoate + Ammonium | cytoplasm | 3.5.1.4 | AYS46_RS01285 | -
L-Arginine:glycine amidinotransferase | 4-Aminobutanoate + L-arginine <=> 4-Guanidinobutanoate + Ornithine | cytoplasm | - | WP_001155060.1 or AYS46_RS06775 | -
ornithine transaminase | 2-Oxoglutarate + Ornithine => L-Glutamate 5-semialdehyde + L-glutamate | cytoplasm | 2.6.1.13 | - | -
amidase | Water + 2-Phenylacetamide => Ammonium + phenylacetate | cytoplasm | 3.5.1.4 | AYS46_RS01285 | -
amidase | Acetamide + Water => Acetate + Ammonium | cytoplasm | 3.5.1.4 | AYS46_RS01285 | -
amidase | Acrylamide + Water => acrylate + Ammonium | cytoplasm | 3.5.1.4 | AYS46_RS01285 | -
arginine decarboxylase | L-arginine + proton => agmatinium(2+) + Carbon dioxide | cytoplasm | 4.1.1.19 | AYS46_RS03450 or WP_001158577.1 | -
Agmantine deiminase | agmatinium(2+) + Water => N-Carbamoylputrescine + Ammonium | cytoplasm | 3.5.3.12 | AYS46_RS07595 or WP_000827227.1 | -
Creatinine iminohydrolase | creatinine + Water + proton <=> N-Methylhydantoin + Ammonium | cytoplasm | - | AYS46_RS02500 or WP_000825060.1 or AYS46_RS02510 | -
L-Erythro-4-Hydroxyglutamate:2-Oxoglutarate Aminotransferase | 2-Oxoglutarate + erythro-4-hydroxy-L-glutamate(1-) => 4-hydroxy-2-oxoglutarate(2-) + L-glutamate | cytoplasm | 2.6.1.1 | WP_000967293.1 or AYS46_RS03140 | -
2-dehydro-3-deoxy-phosphogluconate aldolase | 4-hydroxy-2-oxoglutarate(2-) <=> glyoxylate + Pyruvate | cytoplasm | 4.1.2.14 | (AYS46_RS04985 and AYS46_RS04985) or AYS46_RS04985 | -
gamma-glutamyl-gamma aminobutyric acid dehydrogenase | gamma-glutamyl-gamma-butyraldehyde + Water + Nicotinamide adenine dinucleotide phosphate <=> gamma-glutamyl-gamma aminobutyric acid + 2 proton + Nicotinamide adenine dinucleotide phosphate - reduced | cytoplasm | 1.2.1.- | AYS46_RS05435 or WP_000860869.1 | -
Gamma-glutamyl-gamma aminobutyric acid dehydrogenase, NAD | gamma-glutamyl-gamma-butyraldehyde + Water + Nicotinamide adenine dinucleotide <=> gamma-glutamyl-gamma aminobutyric acid + 2 proton + Nicotinamide adenine dinucleotide - reduced | cytoplasm | 1.2.1.- | AYS46_RS05435 or WP_000860869.1 | -
Glutathionylspermidine synthetase | ATP + Reduced glutathione + Spermidine => ADP + Glutathionylspermidine + proton + hydrogenphosphate | cytoplasm | 6.3.1.8 | WP_001197136.1 | -
methylthioadenosine nucleosidase | 5-Methylthioadenosine + Water => 5-Methylthio-D-ribose + Adenine | cytoplasm | 3.2.2.16 | - | -
L-ProlineNADP+ 5-oxidoreductase | Nicotinamide adenine dinucleotide phosphate + L-proline <=> 1-Pyrroline-5-carboxylate + 2 proton + Nicotinamide adenine dinucleotide phosphate - reduced | cytoplasm | 1.5.1.2 | AYS46_RS05285 or WP_000404469.1 | -
L-ProlineNAD+ 5-Oxidoreductase | Nicotinamide adenine dinucleotide + L-proline => 1-Pyrroline-5-carboxylate + 2 proton + Nicotinamide adenine dinucleotide - reduced | cytoplasm | 1.5.1.2, 1.5.99.8 | AYS46_RS05285 or WP_000404469.1 | -
Proline Dehydrogenase | Flavin adenine dinucleotide oxidized + L-proline => 1-Pyrroline-5-carboxylate + Flavin adenine dinucleotide reduced + proton | cytoplasm | 1.5.-.-, 1.5.99.8 | AYS46_RS00100 | -
Proline dehydrogenase (trans-4-Hydroxy-L-proline) | trans-4-hydroxy-L-proline + Flavin adenine dinucleotide oxidized <=> L-1-Pyrroline-3-hydroxy-5-carboxylate + Flavin adenine dinucleotide reduced + proton | cytoplasm | 1.5.99.8 | AYS46_RS00100 | -
urease | Water + 2 proton + Urea => Carbon dioxide + 2 Ammonium | cytoplasm | 3.5.1.5 | (AYS46_RS00185 and AYS46_RS00185 and AYS46_RS00180) or ((AYS46_RS00170 or WP_000583083.1) and AYS46_RS00155 and (AYS46_RS00165 or WP_000357423.1) and (AYS46_RS00160 or WP_000238762.1)) or AYS46_RS02735 | -

Subsystem: Arginine and proline metabolism